A KEGG organism pathway
Organism: Staphylococcus pseudintermedius ED99 (Prokaryotes > Bacteria > Bacilli > Staphylococcus)
The steps and any description are KEGG's general ones. This genome's genes are matched to them by orthology.

[Reactions]
* D-Glucose 1-phosphate <=> D-Glucose 6-phosphate (R08639, EC 5.4.2.2). Catalysed by phosphoglucomutase: pgcA (SPSE_1757).
* 1D-myo-Inositol 3-phosphate => myo-Inositol. 1D-myo-Inositol 3-phosphate + H2O <=> myo-Inositol + Orthophosphate (R01187, EC 3.1.3.25). Catalysed by myo-inositol-1(or 4)-monophosphatase: SPSE_1685, SPSE_0506.
* D-Glucose => D-Glucose 6-phosphate. ATP + D-Glucose <=> ADP + D-Glucose 6-phosphate (R00299, EC 2.7.1.2). Catalysed by glucokinase: glk (SPSE_1250).

The pathway described above: Streptomycin biosynthesis - Staphylococcus pseudintermedius ED99
KEGG pathway sdt00521
Class: Metabolism > Biosynthesis of other secondary metabolites
